A KEGG organism pathway
Organism: Paenibacillus polymyxa SQR-21 (Prokaryotes > Bacteria > Bacilli > Paenibacillus)
Genes are placed on KEGG's reference pathway by orthology. The organism may not use every step.

[Reactions]
  Acetoacetyl-CoA => Acetyl-CoA. 2 Acetyl-CoA <=> CoA + Acetoacetyl-CoA (R00238, EC 2.3.1.9). Catalysed by acetyl-CoA C-acetyltransferase: paaJ (PPSQR21_012360).
  [Dihydrolipoyllysine-residue succinyltransferase] S-glutaryldihydrolipoyllysine => Glutaryl-CoA. Glutaryl-CoA + Enzyme N6-(dihydrolipoyl)lysine <=> CoA + [Dihydrolipoyllysine-residue succinyltransferase] S-glutaryldihydrolipoyllysine (R02571, EC 2.3.1.61). Catalysed by 2-oxoglutarate dehydrogenase E2 component (dihydrolipoamide succinyltransferase): aceF (PPSQR21_014270).
  Enzyme N6-(dihydrolipoyl)lysine => Enzyme N6-(lipoyl)lysine. Enzyme N6-(dihydrolipoyl)lysine + NAD+ <=> Enzyme N6-(lipoyl)lysine + NADH + H+ (R07618, EC 1.8.1.4). Catalysed by dihydrolipoyl dehydrogenase: lpd (PPSQR21_006500), PPSQR21_026900, PPSQR21_029800.
  Acetoacetate + Butanoyl-CoA => Acetoacetyl-CoA. Butanoyl-CoA + Acetoacetate <=> Butanoic acid + Acetoacetyl-CoA (R01365, EC 2.8.3.9). Catalysed by acetate CoA/acetoacetate CoA-transferase alpha subunit: atoD (PPSQR21_012340); acetate CoA/acetoacetate CoA-transferase beta subunit: atoA (PPSQR21_012330).
  4-Trimethylammoniobutanal => 4-Trimethylammoniobutanoate. 4-Trimethylammoniobutanal + NAD+ + H2O <=> 4-Trimethylammoniobutanoate + NADH + H+ (R03283, EC 1.2.1.3). Catalysed by aldehyde dehydrogenase (NAD+): putA (PPSQR21_000790), PPSQR21_037100.

This pathway is Lysine degradation - Paenibacillus polymyxa SQR-21.
KEGG pathway ppq00310
Class: Metabolism > Amino acid metabolism
